Reactions with no subsystem in Komagataella phaffii GS115 (part 3 of 115)
Subsystem of modelPP_hLF (edkerk/pcSecYeastSpecies), a genome-scale metabolic model of Komagataella phaffii GS115. It holds 18092 reactions and 849 genes.

456. ornithine transaminase
   2-Oxoglutarate + Ornithine -> L-Glutamate + L-Glutamate 5-semialdehyde  (cytoplasm)
   Genes: PAS_chr3_0410

457. phenylalanine transaminase
   2-Oxoglutarate + L-Phenylalanine -> L-Glutamate + Phenylpyruvate  (cytoplasm)
   Genes: PAS_chr4_0147

458. D-phenylalanine oxidase
   H2O + Oxygen + D-Phenylalanine <-> Ammonium + H2O2 + Phenylpyruvate  (cytoplasm)

459. Phenylpyruvate decarboxylase
   H+ + Phenylpyruvate -> CO2 + Phenylacetaldehyde  (cytoplasm)
   Genes: PAS_chr3_0188

460. aldehyde dehydrogenase (2-phenylethanol, NAD)
   H+ + NADH + Phenylacetaldehyde -> NAD+ + 2-Phenylethanol  (cytoplasm)
   Genes: PAS_chr2-1_0472

461. aldehyde dehydrogenase (2-phenylethanol, NAD)
   H+ + NADH + Phenylacetaldehyde -> NAD+ + 2-Phenylethanol  (cytoplasm)
   Genes: PAS_chr3_1028

462. aldehyde dehydrogenase (2-phenylethanol, NADP)
   H+ + NADPH + Phenylacetaldehyde -> NADP + 2-Phenylethanol  (cytoplasm)
   Genes: PAS_chr4_0576

463. aldehyde dehydrogenase (phenylacetaldehyde, NAD)
   H2O + NAD+ + Phenylacetaldehyde -> 2 H+ + NADH + Phenylacetate  (cytoplasm)
   Genes: PAS_chr2-1_0453

464. unclear reaction
   Phenylacetate -> 4-Hydroxyphenylacetate  (cytoplasm) Closed in the default model.

465. 4-hydroxyphenylacetate,NADH:oxygen oxidoreductase
   H+ + Oxygen + NADH + 4-Hydroxyphenylacetate -> H2O + NAD+ + Homogentisate  (cytoplasm)

466. Phenylpyruvate decarboxylase
   H+ + Phenylpyruvate -> CO2 + Phenylacetaldehyde  (cytoplasm)
   Genes: PAS_chr3_0095

467. Phenylpyruvate decarboxylase
   H+ + Phenylpyruvate -> CO2 + Phenylacetaldehyde  (cytoplasm)
   Genes: PAS_chr4_0314

468. saccharopine dehydrogenase (NAD, L-lysine forming)
   H+ + 2-Oxoglutarate + NADH + L-Lysine -> H2O + NAD+ + L-Saccharopine  (cytoplasm)
   Genes: PAS_chr1-1_0447

469. saccharopine dehydrogenase (NAD, L-lysine forming)
   H2O + NAD+ + L-Saccharopine -> H+ + 2-Oxoglutarate + NADH + L-Lysine  (cytoplasm)
   Genes: PAS_chr1-1_0447

470. Taurine dioxygenase
   2-Oxoglutarate + Oxygen + Taurine -> H+ + CO2 + Succinate + Sulfite + Aminoacetaldehyde  (cytoplasm)
   Genes: PAS_chr2-1_0014

471. 3-Mercaptopyruvate:cyanide sulfurtransferase
   H+ + Sulfite + Mercaptopyruvate -> Pyruvate + Thiosulfate  (cytoplasm)
   Genes: PAS_chr2-1_0698

472. sulfite reductase (NADPH2)
   5 H+ + 3 NADPH + Sulfite -> 3 H2O + 3 NADP + Hydrogen sulfide  (cytoplasm)
   Genes: PAS_chr4_0369

473. O-acetylhomoserine (thiol)-lyase
   Hydrogen sulfide + O-Acetyl-L-homoserine -> H+ + L-Homocysteine + Acetate  (cytoplasm)
   Genes: PAS_chr4_0330

474. 5-methyltetrahydropteroyltriglutamate-homocysteine S-methyltransferase
   L-Homocysteine + 5-Methyltetrahydropteroyltri-L-glutamate -> L-Methionine + Tetrahydropteroyltri-L-glutamate  (cytoplasm)
   Genes: PAS_chr2-1_0160

475. Methionyl-tRNA synthetase
   ATP + L-Methionine + tRNA(Met) -> Diphosphate + AMP + L-Methionyl-tRNA (Met)  (cytoplasm)
   Genes: PAS_chr2-1_0346

476. r_AT250_GQ_6804502_peptide_translation
   986 H2O + 493 ATP + 493 GTP + 5 L-Tyrosyl-tRNA(Tyr) + 20 L-Alanyl-tRNA(Ala) + 10 L-Arginyl-tRNA(Arg) + 13 L-Asparaginyl-tRNA(Asn) + L-Cysteinyl-tRNA(Cys) + 5 L-Glutaminyl-tRNA(Gln) + 21 Glycyl-tRNA(Gly) + L-Histidyl-tRNA(His) + 15 L-Isoleucyl-tRNA(Ile) + 24 L-Leucyl-tRNA(Leu) + 21 L-Lysine-tRNA (Lys) + 2 L-Methionyl-tRNA (Met) + 13 L-Phenylalanyl-tRNA(Phe) + 7 L-Prolyl-tRNA(Pro) + 17 L-Seryl-tRNA(Ser) + 7 L-Threonyl-tRNA(Thr) + L-Tryptophanyl-tRNA(Trp) + 27 L-Valyl-tRNA(Val) + 16 L-Aspartyl-tRNA(Asp) + 20 L-Glutamyl-tRNA(Glu) -> 986 H+ + 986 Phosphate + 493 ADP + 493 GDP + 5 tRNA(Tyr) + 20 tRNA(Ala) + 10 tRNA(Arg) + 13 tRNA(Asn) + tRNA(Cys) + 5 tRNA(Gln) + 21 tRNA(Gly) + tRNA(His) + 15 tRNA(Ile) + 24 tRNA(Leu) + 21 tRNA(Lys) + 2 tRNA(Met) + 13 tRNA(Phe) + 7 tRNA(Pro) + 17 tRNA(Ser) + 7 tRNA(Thr) + tRNA(Trp) + 27 tRNA(Val) + 16 tRNA(Asp) + 20 tRNA (Glu) + AT250_GQ_6804502_peptide  (cytoplasm)

477. AT250_GQ_6804502 folding into c
   AT250_GQ_6804502_peptide -> AT250_GQ_6804502_folding  (cytoplasm)

478. RPE_no_2_fwd_complex_formation
   AT250_GQ_6804502_folding -> RPE_no_2_fwd_complex  (cytoplasm)

479. RPE_no_2_rvs_complex_formation
   AT250_GQ_6804502_folding -> RPE_no_2_rvs_complex  (cytoplasm)

480. AT250_GQ_6804502 Misfolding
   AT250_GQ_6804502_folding -> AT250_GQ_6804502_misfolding  (cytoplasm)

481. AT250_GQ_6804502 Misfolding
   AT250_GQ_6804502_misfolding -> AT250_GQ_6804502_subunit  (cytoplasm)

482. r_AT250_GQ_6804502_subunit_degradation
   318 H2O + 318 ATP + AT250_GQ_6804502_subunit -> 318 H+ + 318 Phosphate + 5 L-Glutamine + 20 L-Glutamate + 318 ADP + 2 L-Methionine + 17 L-Serine + 20 L-Alanine + 16 L-Aspartate + 21 Glycine + 13 L-Asparagine + 10 L-Arginine + L-Tryptophan + 13 L-Phenylalanine + 21 L-Lysine + 5 L-Tyrosine + 7 L-Threonine + L-Cysteine + 24 L-Leucine + L-Histidine + 27 L-Valine + 7 L-Proline + 15 L-Isoleucine  (cytoplasm)

483. Alanyl-tRNA synthetase
   ATP + L-Alanine + tRNA(Ala) -> Diphosphate + AMP + L-Alanyl-tRNA(Ala)  (cytoplasm)
   Genes: PAS_chr3_0462

484. r_AT250_GQ_6805214_peptide_translation
   1582 H2O + 791 ATP + 791 GTP + 19 L-Tyrosyl-tRNA(Tyr) + 22 L-Alanyl-tRNA(Ala) + 19 L-Arginyl-tRNA(Arg) + 28 L-Asparaginyl-tRNA(Asn) + 5 L-Cysteinyl-tRNA(Cys) + 7 L-Glutaminyl-tRNA(Gln) + 33 Glycyl-tRNA(Gly) + 6 L-Histidyl-tRNA(His) + 30 L-Isoleucyl-tRNA(Ile) + 37 L-Leucyl-tRNA(Leu) + 22 L-Lysine-tRNA (Lys) + 6 L-Methionyl-tRNA (Met) + 12 L-Phenylalanyl-tRNA(Phe) + 17 L-Prolyl-tRNA(Pro) + 25 L-Seryl-tRNA(Ser) + 25 L-Threonyl-tRNA(Thr) + 6 L-Tryptophanyl-tRNA(Trp) + 30 L-Valyl-tRNA(Val) + 22 L-Aspartyl-tRNA(Asp) + 24 L-Glutamyl-tRNA(Glu) -> 1582 H+ + 1582 Phosphate + 791 ADP + 791 GDP + 19 tRNA(Tyr) + 22 tRNA(Ala) + 19 tRNA(Arg) + 28 tRNA(Asn) + 5 tRNA(Cys) + 7 tRNA(Gln) + 33 tRNA(Gly) + 6 tRNA(His) + 30 tRNA(Ile) + 37 tRNA(Leu) + 22 tRNA(Lys) + 6 tRNA(Met) + 12 tRNA(Phe) + 17 tRNA(Pro) + 25 tRNA(Ser) + 25 tRNA(Thr) + 6 tRNA(Trp) + 30 tRNA(Val) + 22 tRNA(Asp) + 24 tRNA (Glu) + AT250_GQ_6805214_peptide  (cytoplasm)

485. AT250_GQ_6805214 folding into c
   AT250_GQ_6805214_peptide -> AT250_GQ_6805214_folding  (cytoplasm)

486. udpg4e_no_1_fwd_complex_formation
   AT250_GQ_6805214_folding -> udpg4e_no_1_fwd_complex  (cytoplasm)

487. udpg4e_no_1_rvs_complex_formation
   AT250_GQ_6805214_folding -> udpg4e_no_1_rvs_complex  (cytoplasm)

488. AT250_GQ_6805214 Misfolding
   AT250_GQ_6805214_folding -> AT250_GQ_6805214_misfolding  (cytoplasm)

489. AT250_GQ_6805214 Misfolding
   AT250_GQ_6805214_misfolding -> AT250_GQ_6805214_subunit  (cytoplasm)

490. r_AT250_GQ_6805214_subunit_degradation
   512 H2O + 512 ATP + AT250_GQ_6805214_subunit -> 512 H+ + 512 Phosphate + 7 L-Glutamine + 24 L-Glutamate + 512 ADP + 6 L-Methionine + 25 L-Serine + 22 L-Alanine + 22 L-Aspartate + 33 Glycine + 28 L-Asparagine + 19 L-Arginine + 6 L-Tryptophan + 12 L-Phenylalanine + 22 L-Lysine + 19 L-Tyrosine + 25 L-Threonine + 5 L-Cysteine + 37 L-Leucine + 6 L-Histidine + 30 L-Valine + 17 L-Proline + 30 L-Isoleucine  (cytoplasm)

491. Alanine glyoxylate aminotransferase (irreversible)
   L-Alanine + Glyoxylate -> Pyruvate + Glycine  (cytoplasm)
   Genes: PAS_chr4_0416

492. glycine:oxygen oxidoreductase (deaminating);
   H2O + Oxygen + Glycine -> Ammonium + H2O2 + Glyoxylate  (cytoplasm)
   Genes: PAS_chr3_1033 Closed in the default model.

493. glycolate oxidase
   H+ + NADPH + Glyoxylate -> NADP + Glycolate  (cytoplasm)
   Genes: PAS_chr4_0593

494. glycolate oxidase
   NADP + Glycolate -> H+ + NADPH + Glyoxylate  (cytoplasm)
   Genes: PAS_chr4_0593

495. malate synthase
   H2O + Acetyl-CoA + Glyoxylate -> H+ + CoA + L-Malate  (cytoplasm)
   Genes: PAS_chr4_0191

496. fumarase
   L-Malate -> H2O + Fumarate  (cytoplasm)
   Genes: PAS_chr3_0647

497. adenylsuccinate lyase
   AMP + Fumarate -> N6-(1,2-Dicarboxyethyl)-AMP  (cytoplasm)
   Genes: PAS_chr2-2_0329

498. argininosuccinate lyase
   L-Arginine + Fumarate -> N(omega)-(L-Arginino)succinate  (cytoplasm)
   Genes: PAS_chr1-1_0389

499. argininosuccinate lyase
   N(omega)-(L-Arginino)succinate -> L-Arginine + Fumarate  (cytoplasm)
   Genes: PAS_chr1-1_0389

500. arginase
   H2O + L-Arginine -> Urea + Ornithine  (cytoplasm)
   Genes: PAS_chr2-2_0288

501. ornithine carbamoyltransferase, irreversible
   Ornithine + Carbamoyl phosphate -> H+ + Phosphate + L-Citrulline  (cytoplasm)
   Genes: PAS_chr3_0623

502. argininosuccinate synthase, reversible
   ATP + L-Aspartate + L-Citrulline -> Diphosphate + H+ + AMP + N(omega)-(L-Arginino)succinate  (cytoplasm)
   Genes: PAS_chr3_0216

503. argininosuccinate synthase, reversible
   Diphosphate + H+ + AMP + N(omega)-(L-Arginino)succinate -> ATP + L-Aspartate + L-Citrulline  (cytoplasm)
   Genes: PAS_chr3_0216

504. L-aspartate oxidase
   Oxygen + L-Aspartate -> H+ + H2O2 + Iminoaspartate  (cytoplasm)
   Genes: PAS_chr3_0406

505. asparagine synthase (glutamine-hydrolysing)
   H2O + L-Glutamine + ATP + L-Aspartate -> Diphosphate + H+ + L-Glutamate + AMP + L-Asparagine  (cytoplasm)
   Genes: PAS_chr3_0675

506. L-asparaginase
   H2O + L-Asparagine -> Ammonium + L-Aspartate  (cytoplasm)
   Genes: PAS_chr3_0591

507. asparagine synthase (glutamine-hydrolysing)
   H2O + L-Glutamine + ATP + L-Aspartate -> Diphosphate + H+ + L-Glutamate + AMP + L-Asparagine  (cytoplasm)
   Genes: PAS_chr3_0199

508. L-asparaginase
   H2O + L-Asparagine -> Ammonium + L-Aspartate  (cytoplasm)
   Genes: PAS_chr2-2_0481

509. aspartate carbamoyltransferase
   L-Aspartate + Carbamoyl phosphate -> H+ + Phosphate + N-Carbamoyl-L-aspartate  (cytoplasm)
   Genes: PAS_chr2-2_0142

510. dihydroorotase
   H+ + N-Carbamoyl-L-aspartate -> H2O + (S)-Dihydroorotate  (cytoplasm)
   Genes: PAS_chr2-2_0142

511. dihydoorotic acid dehydrogenase (irreversible)
   Oxygen + (S)-Dihydroorotate -> H2O2 + Orotate  (cytoplasm)
   Genes: PAS_chr2-2_0021

512. dihydroorotase
   H2O + (S)-Dihydroorotate -> H+ + N-Carbamoyl-L-aspartate  (cytoplasm)
   Genes: PAS_chr2-2_0142

513. dihydroorotase
   H+ + N-Carbamoyl-L-aspartate -> H2O + (S)-Dihydroorotate  (cytoplasm)
   Genes: PAS_chr2-1_0593

514. dihydroorotase
   H2O + (S)-Dihydroorotate -> H+ + N-Carbamoyl-L-aspartate  (cytoplasm)
   Genes: PAS_chr2-1_0593

515. aspartate kinase, irreversible
   ATP + L-Aspartate -> ADP + 4-Phospho-L-aspartate  (cytoplasm)
   Genes: PAS_chr4_0150

516. aspartate-semialdehyde dehydrogenase, irreversible
   H+ + NADPH + 4-Phospho-L-aspartate -> Phosphate + NADP + L-Aspartate 4-semialdehyde  (cytoplasm)
   Genes: PAS_chr3_0471

517. homoserine dehydrogenase (NADH), irreversible
   H+ + NADH + L-Aspartate 4-semialdehyde -> NAD+ + L-Homoserine  (cytoplasm)
   Genes: PAS_chr1-4_0049

518. homoserine kinase
   ATP + L-Homoserine -> H+ + ADP + O-Phospho-L-homoserine  (cytoplasm)
   Genes: PAS_chr3_0899

519. threonine synthase
   H2O + O-Phospho-L-homoserine -> Phosphate + L-Threonine  (cytoplasm)
   Genes: PAS_chr2-1_0269

520. Threonine aldolase
   L-Threonine -> Glycine + Acetaldehyde  (cytoplasm)
   Genes: PAS_chr4_0112

521. glycine hydroxymethyltransferase, reversible
   H2O + Glycine + 5,10-Methylenetetrahydrofolate -> L-Serine + Tetrahydrofolate  (cytoplasm)
   Genes: PAS_chr4_0415

522. L-serine dehydrogenase
   NADP + L-Serine -> H+ + NADPH + 2-Aminomalonate semialdehyde  (cytoplasm)
   Genes: PAS_chr3_0349

523. L-serine dehydrogenase, spontaneous
   H+ + 2-Aminomalonate semialdehyde -> CO2 + Aminoacetaldehyde  (cytoplasm)

524. L-serine dehydrogenase
   H+ + NADPH + 2-Aminomalonate semialdehyde -> NADP + L-Serine  (cytoplasm)
   Genes: PAS_chr3_0349

525. tryptophan synthase (indole)
   L-Serine + Indole -> H2O + L-Tryptophan  (cytoplasm)
   Genes: PAS_chr3_0634

526. L-Tryptophan:oxygen 2,3-oxidoreductase (decyclizing)
   Oxygen + L-Tryptophan -> L-Formylkynurenine  (cytoplasm)
   Genes: PAS_chr1-4_0083

527. L-Formylkynurenine hydrolase
   H2O + L-Formylkynurenine -> H+ + L-Alanine + Formylanthranilate  (cytoplasm)
   Genes: PAS_chr3_1194

528. N-Formylanthranilate amidohydrolase
   H2O + Formylanthranilate -> H+ + Formate + Anthranilate  (cytoplasm)

529. anthranilate phosphoribosyltransferase
   5-Phospho-alpha-D-ribose 1-diphosphate + Anthranilate -> Diphosphate + N-(5-Phospho-D-ribosyl)anthranilate  (cytoplasm)
   Genes: PAS_chr4_0294

530. phosphoribosylanthranilate isomerase (irreversible)
   N-(5-Phospho-D-ribosyl)anthranilate -> 1-(2-Carboxyphenylamino)-1-deoxy-D-ribulose 5-phosphate  (cytoplasm)
   Genes: PAS_chr1-3_0029

531. indole-3-glycerol-phosphate synthase
   H+ + 1-(2-Carboxyphenylamino)-1-deoxy-D-ribulose 5-phosphate -> H2O + CO2 + C'-(3-Indolyl)-glycerol 3-phosphate  (cytoplasm)
   Genes: PAS_chr3_0962

532. tryptophan synthase (indoleglycerol phosphate)
   C'-(3-Indolyl)-glycerol 3-phosphate -> Indole + Glyceraldehyde 3-phosphate  (cytoplasm)
   Genes: PAS_chr3_0634

533. pyridoxal 5'-phosphate synthase (glutamine hydrolysing)
   L-Glutamine + Glyceraldehyde 3-phosphate + D-Ribulose 5-phosphate -> 3 H2O + H+ + Phosphate + L-Glutamate + Pyridoxal 5'-phosphate  (cytoplasm)
   Genes: PAS_chr1-4_0393

534. Pyrimidine moiety synthesis
   Pyridoxal 5'-phosphate + L-Histidine -> 4-Amino-2-methyl-5-phosphomethylpyrimidine  (cytoplasm)

535. phosphomethylpyrimidine kinase
   ATP + 4-Amino-2-methyl-5-phosphomethylpyrimidine -> ADP + 2-Methyl-4-amino-5-hydroxymethylpyrimidine diphosphate  (cytoplasm)
   Genes: PAS_chr1-4_0141

536. phosphomethylpyrimidine kinase
   ATP + 4-Amino-2-methyl-5-phosphomethylpyrimidine -> ADP + 2-Methyl-4-amino-5-hydroxymethylpyrimidine diphosphate  (cytoplasm)
   Genes: PAS_chr3_0842

537. pyridoxal phosphatase
   H2O + Pyridoxal 5'-phosphate -> Phosphate + Pyridoxal  (cytoplasm)
   Genes: PAS_chr1-4_0144

538. pyridoxine dehydrogenase
   H+ + NADPH + Pyridoxal -> NADP + Pyridoxine  (cytoplasm)
   Genes: PAS_chr4_0550

539. pyridoxine kinase
   ATP + Pyridoxine -> H+ + ADP + Pyridoxine 5'-phosphate  (cytoplasm)
   Genes: PAS_chr1-4_0144

540. pyridoxine 5'-phosphate oxidase
   Oxygen + Pyridoxine 5'-phosphate -> Pyridoxal 5'-phosphate + H2O2  (cytoplasm)
   Genes: PAS_chr1-1_0448

541. pyridoxal phosphatase
   H2O + Pyridoxal 5'-phosphate -> Phosphate + Pyridoxal  (cytoplasm)
   Genes: PAS_chr2-1_0273

542. pyridoxine dehydrogenase
   H+ + NADPH + Pyridoxal -> NADP + Pyridoxine  (cytoplasm)
   Genes: PAS_chr1-1_0448

543. pyridoxine kinase
   ATP + Pyridoxine -> H+ + ADP + Pyridoxine 5'-phosphate  (cytoplasm)
   Genes: PAS_chr2-1_0273

544. pyridoxine oxidase
   Oxygen + Pyridoxine -> Pyridoxal + H2O2  (cytoplasm)
   Genes: PAS_chr1-1_0448 Closed in the default model.

545. pyridoxal kinase
   ATP + Pyridoxal -> H+ + ADP + Pyridoxal 5'-phosphate  (cytoplasm)
   Genes: PAS_chr1-4_0144

546. pyridoxine 5'-phosphate oxidase
   Pyridoxal 5'-phosphate + H2O2 -> Oxygen + Pyridoxine 5'-phosphate  (cytoplasm)
   Genes: PAS_chr1-1_0448

547. pyridoxal kinase
   ATP + Pyridoxal -> H+ + ADP + Pyridoxal 5'-phosphate  (cytoplasm)
   Genes: PAS_chr2-1_0273

548. pyridoxal oxidase
   2 H2O + Ammonium + 0.5 Oxygen + Pyridoxal -> 2 H2O2 + Pyridoxamine  (cytoplasm)
   Genes: PAS_chr1-1_0448

549. pyridoxamine kinase
   ATP + Pyridoxamine -> H+ + ADP + Pyridoxamine 5'-phosphate  (cytoplasm)
   Genes: PAS_chr1-4_0144

550. hypothetical enyme
   H2O + Pyridoxamine 5'-phosphate -> Phosphate + Pyridoxamine  (cytoplasm)
   Genes: PAS_chr1-4_0144

551. pyridoxamine kinase
   ATP + Pyridoxamine -> H+ + ADP + Pyridoxamine 5'-phosphate  (cytoplasm)
   Genes: PAS_chr2-1_0273

552. hypothetical enyme
   H2O + Pyridoxamine 5'-phosphate -> Phosphate + Pyridoxamine  (cytoplasm)
   Genes: PAS_chr2-1_0273

553. pyridoxamine 5'-phosphate oxidase
   H2O + Oxygen + Pyridoxamine 5'-phosphate -> Ammonium + Pyridoxal 5'-phosphate + H2O2  (cytoplasm)
   Genes: PAS_chr1-1_0448

554. tryptophan synthase (indoleglycerol phosphate)
   Indole + Glyceraldehyde 3-phosphate -> C'-(3-Indolyl)-glycerol 3-phosphate  (cytoplasm)
   Genes: PAS_chr3_0634

555. tryptophan synthase (indoleglycerol phosphate)
   C'-(3-Indolyl)-glycerol 3-phosphate -> Indole + Glyceraldehyde 3-phosphate  (cytoplasm)
   Genes: PAS_chr2-1_0679

556. tryptophan synthase (indoleglycerol phosphate)
   Indole + Glyceraldehyde 3-phosphate -> C'-(3-Indolyl)-glycerol 3-phosphate  (cytoplasm)
   Genes: PAS_chr2-1_0679

557. tryptophan synthase (indoleglycerol phosphate)
   L-Serine + C'-(3-Indolyl)-glycerol 3-phosphate -> H2O + L-Tryptophan + Glyceraldehyde 3-phosphate  (cytoplasm)
   Genes: PAS_chr3_0634

558. glyceraldehyde-3-phosphate dehydrogenase
   Phosphate + NAD+ + Glyceraldehyde 3-phosphate -> H+ + NADH + 3-Phospho-D-glyceroyl phosphate  (cytoplasm)
   Genes: PAS_chr2-1_0437

559. Diphosphoglyceromutase
   3-Phospho-D-glyceroyl phosphate -> H+ + 2,3-Disphospho-D-glycerate  (cytoplasm)
   Genes: PAS_chr3_0826

560. Diphosphoglyceromutase
   H+ + 2,3-Disphospho-D-glycerate -> 3-Phospho-D-glyceroyl phosphate  (cytoplasm)
   Genes: PAS_chr3_0826

561. glyceraldehyde-3-phosphate dehydrogenase
   H+ + NADH + 3-Phospho-D-glyceroyl phosphate -> Phosphate + NAD+ + Glyceraldehyde 3-phosphate  (cytoplasm)
   Genes: PAS_chr2-1_0437

562. transaldolase
   Glyceraldehyde 3-phosphate + Sedoheptulose 7-phosphate -> D-Fructose 6-phosphate + D-Erythrose 4-phosphate  (cytoplasm)
   Genes: PAS_chr2-2_0337

563. erythrose-4-phosphate dehydrogenase
   H2O + 2 NAD+ + D-Erythrose 4-phosphate <-> 3 H+ + 2 NADH + 2-Oxo-3-hydroxy-4-phosphobutanoate  (cytoplasm)

564. 3-deoxy-D-arabino-heptulosonate 7-phosphate synthetase
   H2O + Phosphoenolpyruvate + D-Erythrose 4-phosphate -> Phosphate + 2-Dehydro-3-deoxy-D-arabino-heptonate 7-phosphate  (cytoplasm)
   Genes: PAS_chr3_0936

565. 3-deoxy-D-arabino-heptulosonate 7-phosphate synthetase
   H2O + Phosphoenolpyruvate + D-Erythrose 4-phosphate -> Phosphate + 2-Dehydro-3-deoxy-D-arabino-heptonate 7-phosphate  (cytoplasm)
   Genes: PAS_chr2-1_0473

566. transaldolase
   D-Fructose 6-phosphate + D-Erythrose 4-phosphate -> Glyceraldehyde 3-phosphate + Sedoheptulose 7-phosphate  (cytoplasm)
   Genes: PAS_chr2-2_0337

567. transaldolase
   Glyceraldehyde 3-phosphate + Sedoheptulose 7-phosphate -> D-Fructose 6-phosphate + D-Erythrose 4-phosphate  (cytoplasm)
   Genes: PAS_chr2-2_0338

568. transaldolase
   D-Fructose 6-phosphate + D-Erythrose 4-phosphate -> Glyceraldehyde 3-phosphate + Sedoheptulose 7-phosphate  (cytoplasm)
   Genes: PAS_chr2-2_0338

569. transketolase
   Glyceraldehyde 3-phosphate + Sedoheptulose 7-phosphate -> alpha-D-Ribose 5-phosphate + D-Xylulose 5-phosphate  (cytoplasm)
   Genes: PAS_chr1-4_0150

570. phosphopentomutase
   alpha-D-Ribose 5-phosphate -> alpha-D-Ribose 1-phosphate  (cytoplasm)
   Genes: PAS_chr1-4_0264

571. purine-nucleoside phosphorylase (Guanosine)
   alpha-D-Ribose 1-phosphate + Guanine -> Phosphate + Guanosine  (cytoplasm)
   Genes: PAS_chr1-1_0132

572. purine-nucleoside phosphorylase (Guanosine)
   Phosphate + Guanosine -> alpha-D-Ribose 1-phosphate + Guanine  (cytoplasm)
   Genes: PAS_chr1-1_0132

573. guanine deaminase
   H2O + H+ + Guanine -> Ammonium + Xanthine  (cytoplasm)
   Genes: PAS_chr1-4_0524

574. xanthine dehydrogenase
   H2O + NAD+ + Xanthine -> H+ + NADH + Urate  (cytoplasm)
   Genes: PAS_chr2-2_0112

575. Urate:oxygen oxidoreductase
   H2O + Oxygen + Urate -> H2O2 + 5-Hydroxyisourate  (cytoplasm)
   Genes: PAS_chr2-2_0279

576. 5-hydroxyisourate amidohydrolase
   H2O + 5-Hydroxyisourate -> 5-Hydroxy-2-oxo-4-ureido-2,5-dihydro-1H-imidazole-5-carboxylate  (cytoplasm)
   Genes: PAS_chr1-4_0329

577. Spontaneous
   H+ + 5-Hydroxy-2-oxo-4-ureido-2,5-dihydro-1H-imidazole-5-carboxylate <-> CO2 + (R)(-)-Allantoin  (cytoplasm)

578. S)(+)-Allantoin racemase
   Allantoin <-> (R)(-)-Allantoin  (cytoplasm)

579. guanine phosphoribosyltransferase
   5-Phospho-alpha-D-ribose 1-diphosphate + Guanine -> Diphosphate + GMP  (cytoplasm)
   Genes: PAS_chr3_0887

580. purine-nucleoside phosphorylase (Inosine)
   alpha-D-Ribose 1-phosphate + Hypoxanthine -> Phosphate + Inosine  (cytoplasm)
   Genes: PAS_chr1-1_0132

581. purine-nucleoside phosphorylase (Inosine)
   Phosphate + Inosine -> alpha-D-Ribose 1-phosphate + Hypoxanthine  (cytoplasm)
   Genes: PAS_chr1-1_0132

582. Hypoxanthine:oxygen oxidoreductase
   H2O + Oxygen + Hypoxanthine -> H2O2 + Xanthine  (cytoplasm)
   Genes: PAS_chr2-2_0112

583. hypoxanthine phosphoribosyltransferase (Hypoxanthine)
   5-Phospho-alpha-D-ribose 1-diphosphate + Hypoxanthine -> Diphosphate + IMP  (cytoplasm)
   Genes: PAS_chr2-1_0681

584. IMP cyclohydrolase
   H2O + IMP -> 5-Formamido-1-(5-phospho-D-ribosyl)imidazole-4-carboxamide  (cytoplasm)
   Genes: PAS_chr2-1_0660

585. hypoxanthine phosphoribosyltransferase (Hypoxanthine)
   5-Phospho-alpha-D-ribose 1-diphosphate + Hypoxanthine -> Diphosphate + IMP  (cytoplasm)
   Genes: PAS_chr3_0887

586. phosphoribosylpyrophosphate synthetase
   ATP + alpha-D-Ribose 5-phosphate -> H+ + AMP + 5-Phospho-alpha-D-ribose 1-diphosphate  (cytoplasm)
   Genes: PAS_chr2-2_0174

587. ATP phosphoribosyltransferase
   ATP + 5-Phospho-alpha-D-ribose 1-diphosphate -> Diphosphate + 1-(5-Phosphoribosyl)-ATP  (cytoplasm)
   Genes: PAS_chr1-4_0234

588. phosphoribosyl-ATP pyrophosphatase
   H2O + 1-(5-Phosphoribosyl)-ATP -> Diphosphate + H+ + 1-(5-Phosphoribosyl)-AMP  (cytoplasm)
   Genes: PAS_chr1-4_0160

589. phosphoribosyl-AMP cyclohydrolase
   H2O + 1-(5-Phosphoribosyl)-AMP -> 1-(5-Phosphoribosyl)-5-[(5-phosphoribosylamino)methylideneamino]imidazole-4-carboxamide  (cytoplasm)
   Genes: PAS_chr1-4_0160

590. 1-(5-phosphoribosyl)-5-[(5-phosphoribosylamino)methylideneamino)imidazole-4-carboxamide isomerase (irreversible)
   1-(5-Phosphoribosyl)-5-[(5-phosphoribosylamino)methylideneamino]imidazole-4-carboxamide -> 5-[(5-phospho-1-deoxyribulos-1-ylamino)methylideneamino]-1-(5-phosphoribosyl)imidazole-4-carboxamide  (cytoplasm)
   Genes: PAS_chr4_0343

591. Imidazole-glycerol-3-phosphate synthase
   L-Glutamine + 5-[(5-phospho-1-deoxyribulos-1-ylamino)methylideneamino]-1-(5-phosphoribosyl)imidazole-4-carboxamide -> H+ + L-Glutamate + D-erythro-1-(Imidazol-4-yl)glycerol 3-phosphate + 5-Amino-1-(5-Phospho-D-ribosyl)imidazole-4-carboxamide  (cytoplasm)
   Genes: PAS_chr4_0703

592. imidazoleglycerol-phosphate dehydratase
   D-erythro-1-(Imidazol-4-yl)glycerol 3-phosphate -> H2O + 3-(Imidazol-4-yl)-2-oxopropyl phosphate  (cytoplasm)
   Genes: PAS_chr3_0788

593. glutamine phosphoribosyldiphosphate amidotransferase
   H2O + L-Glutamine + 5-Phospho-alpha-D-ribose 1-diphosphate -> Diphosphate + L-Glutamate + 5-Phospho-beta-D-ribosylamine  (cytoplasm)
   Genes: PAS_chr1-1_0430

594. phosphoribosylglycinamide synthase
   ATP + Glycine + 5-Phospho-beta-D-ribosylamine -> H+ + Phosphate + ADP + N1-(5-Phospho-D-ribosyl)glycinamide  (cytoplasm)
   Genes: PAS_chr3_0770

595. phosphoribosylglycinamide synthase
   H+ + Phosphate + ADP + N1-(5-Phospho-D-ribosyl)glycinamide -> ATP + Glycine + 5-Phospho-beta-D-ribosylamine  (cytoplasm)
   Genes: PAS_chr3_0770

596. Glycyl-tRNA synthetase
   ATP + Glycine + tRNA(Gly) -> Diphosphate + AMP + Glycyl-tRNA(Gly)  (cytoplasm)
   Genes: PAS_chr3_0376

597. r_PAS_FragB_0008_peptide_translation
   2246 H2O + 1123 ATP + 1123 GTP + 20 L-Tyrosyl-tRNA(Tyr) + 42 L-Alanyl-tRNA(Ala) + 22 L-Arginyl-tRNA(Arg) + 25 L-Asparaginyl-tRNA(Asn) + 8 L-Cysteinyl-tRNA(Cys) + 17 L-Glutaminyl-tRNA(Gln) + 17 Glycyl-tRNA(Gly) + 19 L-Histidyl-tRNA(His) + 32 L-Isoleucyl-tRNA(Ile) + 67 L-Leucyl-tRNA(Leu) + 31 L-Lysine-tRNA (Lys) + 11 L-Methionyl-tRNA (Met) + 35 L-Phenylalanyl-tRNA(Phe) + 29 L-Prolyl-tRNA(Pro) + 53 L-Seryl-tRNA(Ser) + 33 L-Threonyl-tRNA(Thr) + 8 L-Tryptophanyl-tRNA(Trp) + 28 L-Valyl-tRNA(Val) + 36 L-Aspartyl-tRNA(Asp) + 28 L-Glutamyl-tRNA(Glu) -> 2246 H+ + 2246 Phosphate + 1123 ADP + 1123 GDP + 20 tRNA(Tyr) + 42 tRNA(Ala) + 22 tRNA(Arg) + 25 tRNA(Asn) + 8 tRNA(Cys) + 17 tRNA(Gln) + 17 tRNA(Gly) + 19 tRNA(His) + 32 tRNA(Ile) + 67 tRNA(Leu) + 31 tRNA(Lys) + 11 tRNA(Met) + 35 tRNA(Phe) + 29 tRNA(Pro) + 53 tRNA(Ser) + 33 tRNA(Thr) + 8 tRNA(Trp) + 28 tRNA(Val) + 36 tRNA(Asp) + 28 tRNA (Glu) + PAS_FragB_0008_peptide  (cytoplasm)

598. PAS_FragB_0008 folding into c
   PAS_FragB_0008_peptide -> PAS_FragB_0008_folding  (cytoplasm)

599. PDE2_no_1_fwd_complex_formation
   PAS_FragB_0008_folding -> PDE2_no_1_fwd_complex  (cytoplasm)

600. PDE3_no_1_fwd_complex_formation
   PAS_FragB_0008_folding -> PDE3_no_1_fwd_complex  (cytoplasm)

601. PDE5_no_1_fwd_complex_formation
   PAS_FragB_0008_folding -> PDE5_no_1_fwd_complex  (cytoplasm)

602. PDE1_no_1_fwd_complex_formation
   PAS_FragB_0008_folding -> PDE1_no_1_fwd_complex  (cytoplasm)

603. PDE4_no_1_fwd_complex_formation
   PAS_FragB_0008_folding -> PDE4_no_1_fwd_complex  (cytoplasm)

604. PAS_FragB_0008 Misfolding
   PAS_FragB_0008_folding -> PAS_FragB_0008_misfolding  (cytoplasm)

605. PAS_FragB_0008 Misfolding
   PAS_FragB_0008_misfolding -> PAS_FragB_0008_subunit  (cytoplasm)

606. r_PAS_FragB_0008_subunit_degradation
   728 H2O + 728 ATP + PAS_FragB_0008_subunit -> 728 H+ + 728 Phosphate + 17 L-Glutamine + 28 L-Glutamate + 728 ADP + 11 L-Methionine + 53 L-Serine + 42 L-Alanine + 36 L-Aspartate + 17 Glycine + 25 L-Asparagine + 22 L-Arginine + 8 L-Tryptophan + 35 L-Phenylalanine + 31 L-Lysine + 20 L-Tyrosine + 33 L-Threonine + 8 L-Cysteine + 67 L-Leucine + 19 L-Histidine + 28 L-Valine + 29 L-Proline + 32 L-Isoleucine  (cytoplasm)

607. arginase
   H2O + L-Arginine -> Urea + Ornithine  (cytoplasm)
   Genes: PAS_chr4_0684

608. Ornithine Decarboxylase
   H+ + Ornithine -> CO2 + Putrescine  (cytoplasm)
   Genes: PAS_chr3_0417

609. spermidine synthase
   S-Adenosylmethioninamine + Putrescine -> H+ + 5-Methylthioadenosine + Spermidine  (cytoplasm)
   Genes: PAS_chr2-1_0885

610. spermine synthase
   S-Adenosylmethioninamine + Spermidine -> H+ + 5-Methylthioadenosine + Spermine  (cytoplasm)
   Genes: PAS_chr2-1_0885

611. poylamine oxidase
   H2O + Oxygen + Spermine -> H2O2 + 3-Aminopropanal + Spermidine  (cytoplasm)
   Genes: PAS_chr3_0922

612. aldehyde dehydrogenase (3-aminopropanal, NAD)
   H2O + NAD+ + 3-Aminopropanal -> 2 H+ + NADH + beta-Alanine  (cytoplasm)
   Genes: PAS_chr2-1_0453

613. pantothenate synthase
   ATP + beta-Alanine + (R)-Pantoate -> Diphosphate + H+ + AMP + (R)-Pantothenate  (cytoplasm)
   Genes: PAS_chr1-4_0198

614. pantothenate kinase
   ATP + (R)-Pantothenate -> H+ + ADP + D-4'-Phosphopantothenate  (cytoplasm)
   Genes: PAS_chr1-1_0324

615. phosphopantothenate-cysteine ligase
   ATP + L-Cysteine + D-4'-Phosphopantothenate -> Diphosphate + H+ + AMP + N-((R)-4-Phosphopantothenoyl)-L-cysteine  (cytoplasm)
   Genes: PAS_chr2-2_0204

616. spermine synthase
   S-Adenosylmethioninamine + Spermidine -> H+ + 5-Methylthioadenosine + Spermine  (cytoplasm)
   Genes: PAS_chr4_0648

617. spermidine synthase
   S-Adenosylmethioninamine + Putrescine -> H+ + 5-Methylthioadenosine + Spermidine  (cytoplasm)
   Genes: PAS_chr4_0648

618. Allantoate amidinohydrolase, reversible
   (-)-Ureidoglycolate + Urea -> H2O + Allantoate  (cytoplasm)
   Genes: PAS_chr2-1_0749

619. Allantoate amidinohydrolase, reversible
   H2O + Allantoate -> (-)-Ureidoglycolate + Urea  (cytoplasm)
   Genes: PAS_chr2-1_0749

620. Ureidoglycolate hydrolase
   H2O + 2 H+ + (-)-Ureidoglycolate -> CO2 + 2 Ammonium + Glyoxylate  (cytoplasm)
   Genes: PAS_chr2-1_0292

621. malate synthase
   H2O + Acetyl-CoA + Glyoxylate -> H+ + CoA + L-Malate  (cytoplasm)
   Genes: PAS_chr1-4_0459

622. malate dehydrogenase
   NAD+ + L-Malate -> H+ + NADH + Oxaloacetate  (cytoplasm)
   Genes: PAS_chr4_0815

623. Ureidoglycolate hydrolase
   CO2 + 2 Ammonium + Glyoxylate -> H2O + 2 H+ + (-)-Ureidoglycolate  (cytoplasm)
   Genes: PAS_chr2-1_0292

624. urea carboxylase
   ATP + Bicarbonate + Urea -> H+ + Phosphate + Allophanate + ADP  (cytoplasm)
   Genes: PAS_chr4_0173

625. allophanate hydrolase
   H2O + 3 H+ + Allophanate -> 2 CO2 + 2 Ammonium  (cytoplasm)
   Genes: PAS_chr4_0173

626. urea carboxylase
   H+ + Phosphate + Allophanate + ADP -> ATP + Bicarbonate + Urea  (cytoplasm)
   Genes: PAS_chr4_0173

627. carbamoyl-phosphate synthase (glutamine-hydrolysing)
   H2O + L-Glutamine + 2 ATP + Bicarbonate -> 2 H+ + Phosphate + L-Glutamate + 2 ADP + Carbamoyl phosphate  (cytoplasm)
   Genes: PAS_chr4_0138 and PAS_chr3_0799

628. carbamoyl-phosphate synthase (glutamine-hydrolysing)
   H2O + L-Glutamine + 2 ATP + Bicarbonate -> 2 H+ + Phosphate + L-Glutamate + 2 ADP + Carbamoyl phosphate  (cytoplasm)
   Genes: PAS_chr2-2_0142

629. allantoinase, reversible reaction
   H+ + Allantoate -> H2O + Allantoin  (cytoplasm)
   Genes: PAS_chr1-3_0023

630. allantoinase, reversible reaction
   H2O + Allantoin -> H+ + Allantoate  (cytoplasm)
   Genes: PAS_chr1-3_0023

631. Arginyl-tRNA synthetase
   ATP + L-Arginine + tRNA(Arg) -> Diphosphate + AMP + L-Arginyl-tRNA(Arg)  (cytoplasm)
   Genes: PAS_chr3_0166

632. L-Arginyl-tRNA:protein arginyltransferase
   L-Arginyl-tRNA(Arg) + Protein -> tRNA(Arg) + L-Arginyl-protein  (cytoplasm)
   Genes: PAS_chr4_0401

633. r_PAS_FragB_0009_peptide_translation
   706 H2O + 353 ATP + 353 GTP + 4 L-Tyrosyl-tRNA(Tyr) + 20 L-Alanyl-tRNA(Ala) + 7 L-Arginyl-tRNA(Arg) + 6 L-Asparaginyl-tRNA(Asn) + 4 L-Glutaminyl-tRNA(Gln) + 10 Glycyl-tRNA(Gly) + 2 L-Histidyl-tRNA(His) + 9 L-Isoleucyl-tRNA(Ile) + 16 L-Leucyl-tRNA(Leu) + 6 L-Lysine-tRNA (Lys) + 3 L-Methionyl-tRNA (Met) + 7 L-Phenylalanyl-tRNA(Phe) + 11 L-Prolyl-tRNA(Pro) + 16 L-Seryl-tRNA(Ser) + 9 L-Threonyl-tRNA(Thr) + 2 L-Tryptophanyl-tRNA(Trp) + 17 L-Valyl-tRNA(Val) + 14 L-Aspartyl-tRNA(Asp) + 13 L-Glutamyl-tRNA(Glu) -> 706 H+ + 706 Phosphate + 353 ADP + 353 GDP + 4 tRNA(Tyr) + 20 tRNA(Ala) + 7 tRNA(Arg) + 6 tRNA(Asn) + 4 tRNA(Gln) + 10 tRNA(Gly) + 2 tRNA(His) + 9 tRNA(Ile) + 16 tRNA(Leu) + 6 tRNA(Lys) + 3 tRNA(Met) + 7 tRNA(Phe) + 11 tRNA(Pro) + 16 tRNA(Ser) + 9 tRNA(Thr) + 2 tRNA(Trp) + 17 tRNA(Val) + 14 tRNA(Asp) + 13 tRNA (Glu) + PAS_FragB_0009_peptide  (cytoplasm)

634. Asparaginyl-tRNA synthetase
   ATP + L-Asparagine + tRNA(Asn) -> Diphosphate + AMP + L-Asparaginyl-tRNA(Asn)  (cytoplasm)
   Genes: PAS_chr1-1_0390

635. r_PAS_FragB_0019_peptide_translation
   1634 H2O + 817 ATP + 817 GTP + 15 L-Tyrosyl-tRNA(Tyr) + 29 L-Alanyl-tRNA(Ala) + 25 L-Arginyl-tRNA(Arg) + 11 L-Asparaginyl-tRNA(Asn) + 6 L-Cysteinyl-tRNA(Cys) + 13 L-Glutaminyl-tRNA(Gln) + 24 Glycyl-tRNA(Gly) + 8 L-Histidyl-tRNA(His) + 23 L-Isoleucyl-tRNA(Ile) + 40 L-Leucyl-tRNA(Leu) + 37 L-Lysine-tRNA (Lys) + 10 L-Methionyl-tRNA (Met) + 16 L-Phenylalanyl-tRNA(Phe) + 18 L-Prolyl-tRNA(Pro) + 19 L-Seryl-tRNA(Ser) + 19 L-Threonyl-tRNA(Thr) + 6 L-Tryptophanyl-tRNA(Trp) + 26 L-Valyl-tRNA(Val) + 29 L-Aspartyl-tRNA(Asp) + 34 L-Glutamyl-tRNA(Glu) -> 1634 H+ + 1634 Phosphate + 817 ADP + 817 GDP + 15 tRNA(Tyr) + 29 tRNA(Ala) + 25 tRNA(Arg) + 11 tRNA(Asn) + 6 tRNA(Cys) + 13 tRNA(Gln) + 24 tRNA(Gly) + 8 tRNA(His) + 23 tRNA(Ile) + 40 tRNA(Leu) + 37 tRNA(Lys) + 10 tRNA(Met) + 16 tRNA(Phe) + 18 tRNA(Pro) + 19 tRNA(Ser) + 19 tRNA(Thr) + 6 tRNA(Trp) + 26 tRNA(Val) + 29 tRNA(Asp) + 34 tRNA (Glu) + PAS_FragB_0019_peptide  (cytoplasm)

636. Aspartyl-tRNA synthetase
   ATP + L-Aspartate + tRNA(Asp) -> Diphosphate + AMP + L-Aspartyl-tRNA(Asp)  (cytoplasm)
   Genes: PAS_chr1-4_0095

637. r_PAS_FragB_0040_peptide_translation
   2206 H2O + 1103 ATP + 1103 GTP + 21 L-Tyrosyl-tRNA(Tyr) + 39 L-Alanyl-tRNA(Ala) + 31 L-Arginyl-tRNA(Arg) + 25 L-Asparaginyl-tRNA(Asn) + 8 L-Cysteinyl-tRNA(Cys) + 19 L-Glutaminyl-tRNA(Gln) + 31 Glycyl-tRNA(Gly) + 13 L-Histidyl-tRNA(His) + 38 L-Isoleucyl-tRNA(Ile) + 66 L-Leucyl-tRNA(Leu) + 26 L-Lysine-tRNA (Lys) + 9 L-Methionyl-tRNA (Met) + 26 L-Phenylalanyl-tRNA(Phe) + 23 L-Prolyl-tRNA(Pro) + 46 L-Seryl-tRNA(Ser) + 22 L-Threonyl-tRNA(Thr) + 2 L-Tryptophanyl-tRNA(Trp) + 35 L-Valyl-tRNA(Val) + 30 L-Aspartyl-tRNA(Asp) + 41 L-Glutamyl-tRNA(Glu) -> 2206 H+ + 2206 Phosphate + 1103 ADP + 1103 GDP + 21 tRNA(Tyr) + 39 tRNA(Ala) + 31 tRNA(Arg) + 25 tRNA(Asn) + 8 tRNA(Cys) + 19 tRNA(Gln) + 31 tRNA(Gly) + 13 tRNA(His) + 38 tRNA(Ile) + 66 tRNA(Leu) + 26 tRNA(Lys) + 9 tRNA(Met) + 26 tRNA(Phe) + 23 tRNA(Pro) + 46 tRNA(Ser) + 22 tRNA(Thr) + 2 tRNA(Trp) + 35 tRNA(Val) + 30 tRNA(Asp) + 41 tRNA (Glu) + PAS_FragB_0040_peptide  (cytoplasm)

638. PAS_FragB_0040_Post_translation_PSTA_sec_RAC_complex
   PAS_FragB_0040_peptide -> PAS_FragB_0040_translocate_1  (cytoplasm)

639. PAS_FragB_0040_Post_translation_PSTA_sec_Ssa1_Ydj1_Snl1_complex
   H2O + ATP + PAS_FragB_0040_translocate_1 -> H+ + Phosphate + ADP + PAS_FragB_0040_translocate_2  (cytoplasm)

640. PAS_FragB_0040_Post_translation_PSTA_sec_SEC61SEC63C_complex
   PAS_FragB_0040_translocate_2 -> PAS_FragB_0040_translocate_3  (cytoplasm)

641. Cysteinyl-tRNA synthetase
   ATP + L-Cysteine + tRNA(Cys) -> Diphosphate + AMP + L-Cysteinyl-tRNA(Cys)  (cytoplasm)
   Genes: PAS_chr1-4_0514

642. r_PAS_FragB_0042_peptide_translation
   646 H2O + 323 ATP + 323 GTP + 3 L-Tyrosyl-tRNA(Tyr) + 9 L-Alanyl-tRNA(Ala) + 8 L-Arginyl-tRNA(Arg) + 7 L-Asparaginyl-tRNA(Asn) + 5 L-Cysteinyl-tRNA(Cys) + 4 L-Glutaminyl-tRNA(Gln) + 12 Glycyl-tRNA(Gly) + 6 L-Histidyl-tRNA(His) + 9 L-Isoleucyl-tRNA(Ile) + 16 L-Leucyl-tRNA(Leu) + 9 L-Lysine-tRNA (Lys) + 7 L-Methionyl-tRNA (Met) + 9 L-Phenylalanyl-tRNA(Phe) + 10 L-Prolyl-tRNA(Pro) + 7 L-Seryl-tRNA(Ser) + 9 L-Threonyl-tRNA(Thr) + 7 L-Valyl-tRNA(Val) + 14 L-Aspartyl-tRNA(Asp) + 10 L-Glutamyl-tRNA(Glu) -> 646 H+ + 646 Phosphate + 323 ADP + 323 GDP + 3 tRNA(Tyr) + 9 tRNA(Ala) + 8 tRNA(Arg) + 7 tRNA(Asn) + 5 tRNA(Cys) + 4 tRNA(Gln) + 12 tRNA(Gly) + 6 tRNA(His) + 9 tRNA(Ile) + 16 tRNA(Leu) + 9 tRNA(Lys) + 7 tRNA(Met) + 9 tRNA(Phe) + 10 tRNA(Pro) + 7 tRNA(Ser) + 9 tRNA(Thr) + 7 tRNA(Val) + 14 tRNA(Asp) + 10 tRNA (Glu) + PAS_FragB_0042_peptide  (cytoplasm)

643. Glutaminyl-tRNA synthetase
   L-Glutamine + ATP + tRNA(Gln) -> Diphosphate + AMP + L-Glutaminyl-tRNA(Gln)  (cytoplasm)
   Genes: PAS_chr3_0285

644. r_PAS_FragB_0053_peptide_translation
   4070 H2O + 2035 ATP + 2035 GTP + 34 L-Tyrosyl-tRNA(Tyr) + 81 L-Alanyl-tRNA(Ala) + 40 L-Arginyl-tRNA(Arg) + 46 L-Asparaginyl-tRNA(Asn) + 10 L-Cysteinyl-tRNA(Cys) + 31 L-Glutaminyl-tRNA(Gln) + 65 Glycyl-tRNA(Gly) + 28 L-Histidyl-tRNA(His) + 68 L-Isoleucyl-tRNA(Ile) + 103 L-Leucyl-tRNA(Leu) + 60 L-Lysine-tRNA (Lys) + 23 L-Methionyl-tRNA (Met) + 40 L-Phenylalanyl-tRNA(Phe) + 52 L-Prolyl-tRNA(Pro) + 87 L-Seryl-tRNA(Ser) + 69 L-Threonyl-tRNA(Thr) + 6 L-Tryptophanyl-tRNA(Trp) + 62 L-Valyl-tRNA(Val) + 51 L-Aspartyl-tRNA(Asp) + 61 L-Glutamyl-tRNA(Glu) -> 4070 H+ + 4070 Phosphate + 2035 ADP + 2035 GDP + 34 tRNA(Tyr) + 81 tRNA(Ala) + 40 tRNA(Arg) + 46 tRNA(Asn) + 10 tRNA(Cys) + 31 tRNA(Gln) + 65 tRNA(Gly) + 28 tRNA(His) + 68 tRNA(Ile) + 103 tRNA(Leu) + 60 tRNA(Lys) + 23 tRNA(Met) + 40 tRNA(Phe) + 52 tRNA(Pro) + 87 tRNA(Ser) + 69 tRNA(Thr) + 6 tRNA(Trp) + 62 tRNA(Val) + 51 tRNA(Asp) + 61 tRNA (Glu) + PAS_FragB_0053_peptide  (cytoplasm)

645. Histidyl-tRNA synthetase
   ATP + L-Histidine + tRNA(His) -> Diphosphate + AMP + L-Histidyl-tRNA(His)  (cytoplasm)
   Genes: PAS_chr1-3_0244

646. r_PAS_FragB_0061_peptide_translation
   2234 H2O + 1117 ATP + 1117 GTP + 23 L-Tyrosyl-tRNA(Tyr) + 39 L-Alanyl-tRNA(Ala) + 19 L-Arginyl-tRNA(Arg) + 26 L-Asparaginyl-tRNA(Asn) + 10 L-Cysteinyl-tRNA(Cys) + 16 L-Glutaminyl-tRNA(Gln) + 39 Glycyl-tRNA(Gly) + 12 L-Histidyl-tRNA(His) + 37 L-Isoleucyl-tRNA(Ile) + 41 L-Leucyl-tRNA(Leu) + 40 L-Lysine-tRNA (Lys) + 16 L-Methionyl-tRNA (Met) + 21 L-Phenylalanyl-tRNA(Phe) + 30 L-Prolyl-tRNA(Pro) + 38 L-Seryl-tRNA(Ser) + 43 L-Threonyl-tRNA(Thr) + 9 L-Tryptophanyl-tRNA(Trp) + 33 L-Valyl-tRNA(Val) + 29 L-Aspartyl-tRNA(Asp) + 37 L-Glutamyl-tRNA(Glu) -> 2234 H+ + 2234 Phosphate + 1117 ADP + 1117 GDP + 23 tRNA(Tyr) + 39 tRNA(Ala) + 19 tRNA(Arg) + 26 tRNA(Asn) + 10 tRNA(Cys) + 16 tRNA(Gln) + 39 tRNA(Gly) + 12 tRNA(His) + 37 tRNA(Ile) + 41 tRNA(Leu) + 40 tRNA(Lys) + 16 tRNA(Met) + 21 tRNA(Phe) + 30 tRNA(Pro) + 38 tRNA(Ser) + 43 tRNA(Thr) + 9 tRNA(Trp) + 33 tRNA(Val) + 29 tRNA(Asp) + 37 tRNA (Glu) + PAS_FragB_0061_peptide  (cytoplasm)

647. PAS_FragB_0061 folding into c
   PAS_FragB_0061_peptide -> PAS_FragB_0061_folding  (cytoplasm)

648. PPCK_no_1_fwd_complex_formation
   PAS_FragB_0061_folding -> PPCK_no_1_fwd_complex  (cytoplasm)

649. PAS_FragB_0061 Misfolding
   PAS_FragB_0061_folding -> PAS_FragB_0061_misfolding  (cytoplasm)

650. PAS_FragB_0061 Misfolding
   PAS_FragB_0061_misfolding -> PAS_FragB_0061_subunit  (cytoplasm)

651. r_PAS_FragB_0061_subunit_degradation
   724 H2O + 724 ATP + PAS_FragB_0061_subunit -> 724 H+ + 724 Phosphate + 16 L-Glutamine + 37 L-Glutamate + 724 ADP + 16 L-Methionine + 38 L-Serine + 39 L-Alanine + 29 L-Aspartate + 39 Glycine + 26 L-Asparagine + 19 L-Arginine + 9 L-Tryptophan + 21 L-Phenylalanine + 40 L-Lysine + 23 L-Tyrosine + 43 L-Threonine + 10 L-Cysteine + 41 L-Leucine + 12 L-Histidine + 33 L-Valine + 30 L-Proline + 37 L-Isoleucine  (cytoplasm)

652. cysteine oxidase
   Oxygen + L-Cysteine -> H+ + 3-Sulfino-L-alanine  (cytoplasm)
   Genes: PAS_chr2-2_0322

653. 3-Sulfino-L-alanine carboxy-lyase
   H+ + 3-Sulfino-L-alanine -> CO2 + Hypotaurine  (cytoplasm)
   Genes: PAS_chr3_0965

654. hypotaurine:NAD+ oxidoreductase
   H2O + NAD+ + Hypotaurine -> H+ + NADH + Taurine  (cytoplasm)

655. Taurine dioxygenase
   2-Oxoglutarate + Oxygen + Taurine -> H+ + CO2 + Succinate + Sulfite + Aminoacetaldehyde  (cytoplasm)
   Genes: PAS_chr2-1_0198

656. sulfite reductase (NADPH2)
   5 H+ + 3 NADPH + Sulfite -> 3 H2O + 3 NADP + Hydrogen sulfide  (cytoplasm)
   Genes: PAS_chr3_1084

657. L-serine hydro-lyase (adding hydrogen sulfide, L-cysteine-forming)
   L-Serine + Hydrogen sulfide -> H2O + L-Cysteine  (cytoplasm)
   Genes: PAS_chr2-2_0137

658. Cystathionine gamma-synthase
   L-Cysteine + O-Acetyl-L-homoserine -> H+ + Acetate + L-Cystathionine  (cytoplasm)
   Genes: PAS_chr2-1_0752

659. cystathionine g-lyase
   H2O + L-Cystathionine -> Ammonium + L-Cysteine + 2-Oxobutanoate  (cytoplasm)
   Genes: PAS_chr1-4_0489

660. cystathionine b-lyase
   H2O + L-Cystathionine -> Ammonium + L-Homocysteine + Pyruvate  (cytoplasm)
   Genes: PAS_chr2-1_0358